Reactions with no subsystem in an organism or community that the file does not name
Subsystem of fernandez2 (PhilippStaedter/Bachelor-Thesis), a genome-scale metabolic model of an organism or community that the file does not name. It holds 152 reactions.

reaction | equation | compartment | EC | gene rule | PMID
v57: Ca_in | Empty => Ca | spine | - | - | -
v58: Ca_destroy | Ca => Empty | spine | - | - | -
von35: PP2Binactive Ca binding | PP2Binactive + 2 Ca => PP2BinactiveCa2 | spine | - | - | -
voff35: PP2BinactiveCa2 Ca unbinding | PP2BinactiveCa2 => PP2Binactive + 2 Ca | spine | - | - | -
von36: PP2B_activation | PP2BinactiveCa2 + 2 Ca => PP2B | spine | - | - | -
voff36: PP2B_inactivation | PP2B => PP2BinactiveCa2 + 2 Ca | spine | - | - | -
von54: PP2A Ca binding | Ca + PP2A => PP2ACa | spine | - | - | -
voff54: PP2A Ca unbinding | PP2ACa => PP2A + Ca | spine | - | - | -
von56: PP2AP Ca binding | PP2AP + Ca => PP2APCa | spine | - | - | -
vcat56: PP2APCa_dephospho | PP2APCa => PP2ACa | spine | - | - | -
von46: D34:75 PP2ACa binding | D34:75 + PP2ACa => D34:75_PP2ACa | spine | - | - | -
vcat46: D34:75 dephospho by PP2ACa on 75 | D34:75_PP2ACa => D34 + PP2ACa | spine | - | - | -
von4: D34 CDK5 binding | D34 + CDK5 => D34_CDK5 | spine | - | - | -
vcat4: D34 Phospho by CDK5 on 75 | D34_CDK5 => D34:75 + CDK5 | spine | - | - | -
von1: D CDK5 binding | D + CDK5 => D_CDK5 | spine | - | - | -
vcat1: DPhospho by CDK5 on 75 | D_CDK5 => D75 + CDK5 | spine | - | - | -
von11: D137 CDK5 binding | D137 + CDK5 => D137_CDK5 | spine | - | - | -
vcat11: D137 Phospho by CDK5 on 75 | D137_CDK5 => D75:137 + CDK5 | spine | - | - | -
von18: D34:137 CDK5 binding | D34:137 + CDK5 => D34:137_CDK5 | spine | - | - | -
vcat18: D34:137 phospho by CDK5 on 75 | D34:137_CDK5 => D34:75:137 + CDK5 | spine | - | - | -
von25: D34:75:137 PP2A binding | D34:75:137 + PP2A => D34:75:137_PP2A | spine | - | - | -
vcat25: D34:75:137 dephospho by PP2A on 75 | D34:75:137_PP2A => D34:137 + PP2A | spine | - | - | -
von19: D34:137 PP2B binding | D34:137 + PP2B => D34:137_PP2B | spine | - | - | -
vcat19: D34:137 dephospho by PP2B on 34 | D34:137_PP2B => D137 + PP2B | spine | - | - | -
von12: D137 PKA binding | D137 + PKA => D137_PKA | spine | - | - | -
vcat12: D137 phospho by PKA on 34 | D137_PKA => D34:137 + PKA | spine | - | - | -
von20: D34:137 PP2C binding | D34:137 + PP2C => D34:137_PP2C | spine | - | - | -
vcat20: D34:137 dephospho by PP2C on 137 | D34:137_PP2C => D34 + PP2C | spine | - | - | -
von5: D34 CK1 binding | D34 + CK1 => D34_CK1 | spine | - | - | -
vcat5: D34 Phospho by CK1 on 137 | D34_CK1 => D34:137 + CK1 | spine | - | - | -
vcat30: CK1_phosphorylation | CK1 => CK1P | spine | - | - | -
von29: CK1P PP2B binding | CK1P + PP2B => CK1P_PP2B | spine | - | - | -
vcat29: CK1P dephospho by PP2B | CK1P_PP2B => CK1 + PP2B | spine | - | - | -
von14: D34:75 CK1 binding | D34:75 + CK1 => D34:75_CK1 | spine | - | - | -
vcat14: D34:75 phospho by CK1 on 137 | D34:75_CK1 => D34:75:137 + CK1 | spine | - | - | -
von2: DCDK1_binding | D + CK1 => D_CK1 | spine | - | - | -
vcat2: D Phospho by CK1 on 137 | D_CK1 => D137 + CK1 | spine | - | - | -
von7: D75 CK1 binding | D75 + CK1 => D75_CK1 | spine | - | - | -
vcat7: D75 Phospho by CK1 on 137 | D75_CK1 => CK1 + D75:137 | spine | - | - | -
von21: D75:137 PKA binding | D75:137 + PKA => D75:137_PKA | spine | - | - | -
vcat21: D75:137 phospho by PKA on 34 | D75:137_PKA => D34:75:137 + PKA | spine | - | - | -
von26: D34:75:137 PP2AP binding | D34:75:137 + PP2AP => D34:75:137_PP2AP | spine | - | - | -
vcat26: D34:75:137_dephospho_by_PP2AP_on 75 | D34:75:137_PP2AP => D34:137 + PP2AP | spine | - | - | -
vcat34: PP2AP_dephospho | PP2AP => PP2A | spine | - | - | -
von15: D34:75 PP2A binding | D34:75 + PP2A => D34:75_PP2A | spine | - | - | -
vcat15: D34:75 dephospho by PP2A on 75 | D34:75_PP2A => D34 + PP2A | spine | - | - | -
von6: D34 PP2B binding | D34 + PP2B => D34_PP2B | spine | - | - | -
vcat6: D34 Dephospho by PP2B | D34_PP2B => D + PP2B | spine | - | - | -
von3: D PKA binding | D + PKA => D_PKA | spine | - | - | -
vcat3: D Phospho by PKA on 34 | D_PKA => D34 + PKA | spine | - | - | -
von31: PDE PKA binding | PDE + PKA => PDE_PKA | spine | - | - | -
vcat31: PDE phospho by PKA | PDE_PKA => PDEP + PKA | spine | - | - | -
vcat32: PDEP_dephospho | PDEP => PDE | spine | - | - | -
von44: cAMP PDE binding | cAMP + PDE => cAMP_PDE | spine | - | - | -
vcat44: cAMP PDE degradation | cAMP_PDE => AMP + PDE | spine | - | - | -
voff44: cAMP PDE unbinding | cAMP_PDE => cAMP + PDE | spine | - | - | -
von37: R2C2 cAMP binding | R2C2 + cAMP => cAMP_R2C2 | spine | - | - | -
voff37: cAMP R2C2 unbinding | cAMP_R2C2 => R2C2 + cAMP | spine | - | - | -
von38: cAMP R2C2 binding by cAMP | cAMP_R2C2 + cAMP => cAMP2_R2C2 | spine | - | - | -
voff38: cAMP2 R2C2 unbinding | cAMP2_R2C2 => cAMP_R2C2 + cAMP | spine | - | - | -
von39: cAMP2 R2C2 binding by cAMP | cAMP2_R2C2 + cAMP => cAMP3_R2C2 | spine | - | - | -
voff39: cAMP3 R2C2 unbinding | cAMP3_R2C2 => cAMP2_R2C2 + cAMP | spine | - | - | -
von40: cAMP3 R2C2 binding by cAMP | cAMP3_R2C2 + cAMP => cAMP4_R2C2 | spine | - | - | -
voff40: cAMP4 R2C2 unbinding | cAMP4_R2C2 => cAMP3_R2C2 + cAMP | spine | - | - | -
von45: cAMP PDEP binding | cAMP + PDEP => cAMP_PDEP | spine | - | - | -
vcat45: cAMP PDEP degradation | cAMP_PDEP => AMP + PDEP | spine | - | - | -
voff45: cAMP PDEP unbinding | cAMP_PDEP => cAMP + PDEP | spine | - | - | -
voff41: cAMP4 R2C2 PKA unbinding | cAMP4_R2C2 => cAMP4_R2C + PKA | spine | - | - | -
von33: PP2A PKA binding | PP2A + PKA => PP2A_PKA | spine | - | - | -
vcat33: PP2A phospho by PKA | PP2A_PKA => PP2AP + PKA | spine | - | - | -
von41: cAMP4 R2C PKA binding | cAMP4_R2C + PKA => cAMP4_R2C2 | spine | - | - | -
von42: cAMP4 R2 PKA binding | cAMP4_R2 + PKA => cAMP4_R2C | spine | - | - | -
von43: cAMP4 R2C PKA unbinding | cAMP4_R2C => cAMP4_R2 + PKA | spine | - | - | -
von55: PP2ACa PKA binding | PP2ACa + PKA => PP2ACa_PKA | spine | - | - | -
vcat55: PP2ACa phospho by PKA | PP2ACa_PKA => PP2APCa + PKA | spine | - | - | -
von8: D75 PKA binding | D75 + PKA => D75_PKA | spine | - | - | -
vcat8: D75 Phospho by PKA on 34 | D75_PKA => D34:75 + PKA | spine | - | - | -
von16: D34:75 PP2AP binding | D34:75 + PP2AP => D34:75_PP2AP | spine | - | - | -
vcat16: D34:75 dephospho by PP2AP on 75 | D34:75_PP2AP => D34 + PP2AP | spine | - | - | -
von10: D75 PP2AP binding | D75 + PP2AP => D75_PP2AP | spine | - | - | -
vcat10: D75 dephospho by PP2AP | D75_PP2AP => D + PP2AP | spine | - | - | -
von23: D75:137 PP2AP binding | D75:137 + PP2AP => D75:137_PP2AP | spine | - | - | -
vcat23: D75:137 dephospho by PP2AP on 75 | D75:137_PP2AP => D137 + PP2AP | spine | - | - | -
von13: D137 PP2C binding | D137 + PP2C => D137_PP2C | spine | - | - | -
vcat13: D137 dephospho by PP2C | D137_PP2C => D + PP2C | spine | - | - | -
von24: D75:137 PP2C binding | D75:137 + PP2C => D75:137_PP2C | spine | - | - | -
vcat24: D75:137 dephospho by PP2C 137 | D75:137_PP2C => D75 + PP2C | spine | - | - | -
von48: D75 PP2ACa binding | D75 + PP2ACa => D75_PP2ACa | spine | - | - | -
vcat48: D75 dephospho by PP2ACa on 75 | D75_PP2ACa => D + PP2ACa | spine | - | - | -
von47: D34:75:137 PP2ACa binding | D34:75:137 + PP2ACa => D34:75:137_PP2ACa | spine | - | - | -
vcat47: D34:75:137 dephospho by PP2ACa on 75 | D34:75:137_PP2ACa => D34:137 + PP2ACa | spine | - | - | -
von49: D75:137 PP2ACa binding | D75:137 + PP2ACa => D75:137_PP2ACa | spine | - | - | -
vcat49: D75:137 dephospho by PP2ACa on 75 | D75:137_PP2ACa => D137 + PP2ACa | spine | - | - | -
voff49: D75:137 PP2ACa unbinding | D75:137_PP2ACa => D75:137 + PP2ACa | spine | - | - | -
von22: D75:137 PP2A binding | D75:137 + PP2A => D75:137_PP2A | spine | - | - | -
vcat22: D75:137 dephospho by PP2A on 75 | D75:137_PP2A => D137 + PP2A | spine | - | - | -
von9: D75 PP2A binding | D75 + PP2A => D75_PP2A | spine | - | - | -
vcat9: D75 dephospho by PP2A | D75_PP2A => D + PP2A | spine | - | - | -
voff9: D75 PP2A unbinding | D75_PP2A => D75 + PP2A | spine | - | - | -
von52: D75 PP2APCa binding | D75 + PP2APCa => D75_PP2APCa | spine | - | - | -
vcat52: D75 dephospho by PP2APCa on 75 | D75_PP2APCa => D + PP2APCa | spine | - | - | -
voff56: PP2APCa_unbinding | PP2APCa => PP2AP + Ca | spine | - | - | -
von50: D34:75 PP2APCa binding | D34:75 + PP2APCa => D34:75_PP2APCa | spine | - | - | -
vcat50: D34:75 dephospho by PP2APCa on 75 | D34:75_PP2APCa => D34 + PP2APCa | spine | - | - | -
von51: D34:75:137 PP2APCa binding | D34:75:137 + PP2APCa => D34:75:137_PP2APCa | spine | - | - | -
vcat51: D34:75:137 dephospho by PP2APCa on 75 | D34:75:137_PP2APCa => PP2APCa + D34:137 | spine | - | - | -
von53: D75:137 PP2APCa binding | D75:137 + PP2APCa => D75:137_PP2APCa | spine | - | - | -
vcat53: D75:137 dephospho by PP2APCa on 75 | D75:137_PP2APCa => D137 + PP2APCa | spine | - | - | -
voff53: D75:137 PP2APCa unbinding | D75:137_PP2APCa => D75:137 + PP2APCa | spine | - | - | -
voff51: D34:75:137 PP2APCa unbinding | D34:75:137_PP2APCa => D34:75:137 + PP2APCa | spine | - | - | -
von27: D34:75:137 PP2B binding | D34:75:137 + PP2B => D34:75:137_PP2B | spine | - | - | -
vcat27: D34:75:137 dephospho by PP2B on 34 | D34:75:137_PP2B => D75:137 + PP2B | spine | - | - | -
von17: D34:75 PP2B binding | D34:75 + PP2B => D34:75_PP2B | spine | - | - | -
vcat17: D34:75 dephopsho by PP2B on 34 | D34:75_PP2B => D75 + PP2B | spine | - | - | -
voff17: D34:75 PP2B unbinding | D34:75_PP2B => D34:75 + PP2B | spine | - | - | -
voff27: D34:75:137 PP2B unbinding | D34:75:137_PP2B => D34:75:137 + PP2B | spine | - | - | -
von28: D34:75:137 PP2C binding | D34:75:137 + PP2C => D34:75:137_PP2C | spine | - | - | -
vcat28: D34:75:137 dephospho by PP2C on 137 | D34:75:137_PP2C => D34:75 + PP2C | spine | - | - | -
voff28: D34:75:137 PP2C unbinding | D34:75:137_PP2C => D34:75:137 + PP2C | spine | - | - | -
voff50: D34:75 PP2APCa unbinding | D34:75_PP2APCa => D34:75 + PP2APCa | spine | - | - | -
voff52: D75 PP2APCa unbinding | D75_PP2APCa => D75 + PP2APCa | spine | - | - | -
voff22: D75:137 PP2A unbinding | D75:137_PP2A => D75:137 + PP2A | spine | - | - | -
voff47: D34:75:137 PP2ACa unbinding | D34:75:137_PP2ACa => D34:75:137 + PP2ACa | spine | - | - | -
voff48: D75 PP2ACa unbinding | D75_PP2ACa => D75 + PP2ACa | spine | - | - | -
voff24: D75:137 PP2C unbinding | D75:137_PP2C => D75:137 + PP2C | spine | - | - | -
voff13: D137 PP2C unbinding | D137_PP2C => D137 + PP2C | spine | - | - | -
voff23: D75:137 PP2AP unbinding | D75:137_PP2AP => D75:137 + PP2AP | spine | - | - | -
voff10: D75 PP2AP unbinding | D75_PP2AP => D75 + PP2AP | spine | - | - | -
voff16: D34:75 PP2AP unbinding | D34:75_PP2AP => D34:75 + PP2AP | spine | - | - | -
voff8: D75 PKA unbinding | D75_PKA => D75 + PKA | spine | - | - | -
voff55: PP2ACa PKA unbinding | PP2ACa_PKA => PP2ACa + PKA | spine | - | - | -
voff33: PP2A PKA unbinding | PP2A_PKA => PP2A + PKA | spine | - | - | -
voff31: PDE PKA unbinding | PDE_PKA => PDE + PKA | spine | - | - | -
voff3: D PKA unbinding | D_PKA => D + PKA | spine | - | - | -
voff6: D34 PP2B unbinding | D34_PP2B => D34 + PP2B | spine | - | - | -
voff15: D34:75 PP2A unbinding | D34:75_PP2A => D34:75 + PP2A | spine | - | - | -
voff26: D34:75:137 PP2AP unbinding | D34:75:137_PP2AP => D34:75:137 + PP2AP | spine | - | - | -
voff21: D75:137 PKA unbinding | D75:137_PKA => D75:137 + PKA | spine | - | - | -
voff7: D75 CK1 unbinding | D75_CK1 => D75 + CK1 | spine | - | - | -
voff2: D CDK1 unbinding | D_CK1 => D + CK1 | spine | - | - | -
voff14: D34:75 CK1 unbinding | D34:75_CK1 => D34:75 + CK1 | spine | - | - | -
voff29: CK1P PP2B unbinding | CK1P_PP2B => CK1P + PP2B | spine | - | - | -
voff5: D34 CK1 unbinding | D34_CK1 => D34 + CK1 | spine | - | - | -
voff20: D34:137 PP2C unbinding | D34:137_PP2C => D34:137 + PP2C | spine | - | - | -
voff12: D137 PKA unbinding | D137_PKA => D137 + PKA | spine | - | - | -
voff19: D34:137 PP2B unbinding | D34:137_PP2B => D34:137 + PP2B | spine | - | - | -
voff25: D34:75:137 PP2A unbinding | D34:75:137_PP2A => D34:75:137 + PP2A | spine | - | - | -
voff18: D34:137 CDK5 unbinding | D34:137_CDK5 => D34:137 + CDK5 | spine | - | - | -
voff11: D137 CDK5 unbinding | D137_CDK5 => D137 + CDK5 | spine | - | - | -
voff1: D CDK5 unbinding | D_CDK5 => D + CDK5 | spine | - | - | -
voff4: D34 CDK5 unbinding | D34_CDK5 => D34 + CDK5 | spine | - | - | -
voff46: D34:75 PP2ACa unbinding | D34:75_PP2ACa => D34:75 + PP2ACa | spine | - | - | -